A KEGG organism pathway
Organism: Alkalihalobacillus sp. AL-G (Prokaryotes > Bacteria > Bacilli > Alkalihalobacillus)
Genes are placed on KEGG's reference pathway by orthology. The organism may not use every step.
Only part of this genome's gene assignments is listed here.

Reactions
Hydrogen selenide => Selenophosphoric acid. ATP + Hydrogen selenide + H2O <=> AMP + Selenophosphoric acid + Orthophosphate (R03595, EC 2.7.9.3). Catalysed by selenide, water dikinase: selD (MOJ78_10465).
L-Seryl-tRNA(Sec) + Selenophosphoric acid => L-Selenocysteinyl-tRNA(Sec). L-Seryl-tRNA(Sec) + Selenophosphoric acid <=> L-Selenocysteinyl-tRNA(Sec) + Orthophosphate (R08219, EC 2.9.1.1). Catalysed by L-seryl-tRNA(Ser) seleniumtransferase: selA (MOJ78_10470).
Selenate => Adenylyl selenate. ATP + Selenate <=> Diphosphate + Adenylyl selenate (R04929, EC 2.7.7.4). Catalysed by sulfate adenylyltransferase: sat (MOJ78_08785).
L-Selenomethionine => Methaneselenol. L-Selenomethionine + H2O <=> Methaneselenol + Ammonia + 2-Oxobutanoate (R04770, EC 4.4.1.11). Catalysed by methionine-gamma-lyase: megL (MOJ78_15385).
L-Selenomethionine => Selenomethionyl-tRNA(Met). ATP + L-Selenomethionine + tRNA(Met) <=> AMP + Diphosphate + Selenomethionyl-tRNA(Met) (R04773, EC 6.1.1.10). Catalysed by methionyl-tRNA synthetase: metG (MOJ78_00340).

Name of this pathway: Selenocompound metabolism - Alkalihalobacillus sp. AL-G
KEGG pathway alkg00450
Class: Metabolism > Metabolism of other amino acids
